A KEGG organism pathway
Organism: Deinococcus metallilatus (Prokaryotes > Bacteria > Deinococcota > Deinococcus)
Genes are placed on KEGG's reference pathway by orthology. The organism may not use every step.

[Reaction sequence 1]
1) Oxaloacetate + Acetyl-CoA => Citrate. Citrate + CoA <=> Acetyl-CoA + H2O + Oxaloacetate (R00351, EC 2.3.3.1, 2.3.3.3, 2.3.3.5). Catalysed by citrate synthase: E5F05_20560; 2-methylcitrate synthase: E5F05_10230; citrate (Re)-synthase: E5F05_20565.
2) Citrate => Isocitrate. Citrate <=> cis-Aconitate + H2O (R01325, EC 4.2.1.3). Catalysed by aconitate hydratase A / 2-methylisocitrate dehydratase: acnA (E5F05_09685). Then: Isocitrate <=> cis-Aconitate + H2O (R01900, EC 4.2.1.3). Catalysed by aconitate hydratase A / 2-methylisocitrate dehydratase: acnA. Alternatively: Citrate <=> Isocitrate (R01324, EC 4.2.1.3). Catalysed by aconitate hydratase A / 2-methylisocitrate dehydratase: acnA.
3) Isocitrate => 2-Oxoglutarate. Isocitrate + NADP+ <=> Oxalosuccinate + NADPH + H+ (R01899, EC 1.1.1.42). Catalysed by isocitrate dehydrogenase: E5F05_13910. Then: Oxalosuccinate <=> 2-Oxoglutarate + CO2 (R00268, EC 1.1.1.42). Catalysed by isocitrate dehydrogenase: E5F05_13910. Alternatively: Isocitrate + NADP+ <=> 2-Oxoglutarate + CO2 + NADPH + H+ (R00267, EC 1.1.1.42). Catalysed by isocitrate dehydrogenase: E5F05_13910.

[Reaction sequence 2]
1) L-2-Aminoadipate => LysW-gamma-L-alpha-aminoadipate. L-2-Aminoadipate + alpha-Aminoadipate carrier protein LysW + ATP <=> LysW-gamma-L-alpha-aminoadipate + ADP + Orthophosphate (R09775, EC 6.3.2.43). Catalysed by [lysine-biosynthesis-protein LysW]---L-2-aminoadipate ligase: lysX (E5F05_13845).
2) LysW-gamma-L-alpha-aminoadipate => LysW-gamma-L-alpha-aminoadipyl 6-phosphate. LysW-gamma-L-alpha-aminoadipate + ATP <=> LysW-gamma-L-alpha-aminoadipyl 6-phosphate + ADP (R09776, EC 2.7.2.17). Catalysed by [amino group carrier protein]-L-2-aminoadipate/L-glutamate 6-kinase: E5F05_13135.
3) LysW-gamma-L-alpha-aminoadipyl 6-phosphate => LysW-gamma-L-alpha-aminoadipate 6-semialdehyde. LysW-gamma-L-alpha-aminoadipyl 6-phosphate + NADPH + H+ <=> LysW-gamma-L-alpha-aminoadipate 6-semialdehyde + NADP+ + Orthophosphate (R09777, EC 1.2.1.103). Catalysed by [amino group carrier protein]-6-phospho-L-2-aminoadipate/5-phospho-L-glutamate reductase: E5F05_13170.
4) LysW-gamma-L-alpha-aminoadipate 6-semialdehyde => LysW-gamma-L-lysine. LysW-gamma-L-alpha-aminoadipate 6-semialdehyde + L-Glutamate <=> LysW-gamma-L-lysine + 2-Oxoglutarate (R09778, EC 2.6.1.118). Catalysed by [amino-group carrier protein]-gamma-(L-lysyl/L-ornithyl)-L-glutamate aminotransferase: E5F05_11040.
5) LysW-gamma-L-lysine => L-Lysine. LysW-gamma-L-lysine + H2O <=> L-Lysine + alpha-Aminoadipate carrier protein LysW (R09779, EC 3.5.1.130). Catalysed by [amino group carrier protein]-lysine/ornithine hydrolase: E5F05_15315.

[Reaction sequence 3]
1) 2-Oxoglutarate + Acetyl-CoA => (R)-2-Hydroxybutane-1,2,4-tricarboxylate. Acetyl-CoA + H2O + 2-Oxoglutarate <=> (R)-2-Hydroxybutane-1,2,4-tricarboxylate + CoA (R00271, EC 2.3.3.14). Catalysed by homocitrate synthase: lysS (E5F05_12480).
2) (R)-2-Hydroxybutane-1,2,4-tricarboxylate => (Z)-But-1-ene-1,2,4-tricarboxylate. (R)-2-Hydroxybutane-1,2,4-tricarboxylate <=> (Z)-But-1-ene-1,2,4-tricarboxylate + H2O (R03444, EC 4.2.1.114). Catalysed by methanogen homoaconitase large subunit: E5F05_13870; methanogen homoaconitase small subunit: E5F05_13860.
3) (Z)-But-1-ene-1,2,4-tricarboxylate => Homoisocitrate. Homoisocitrate <=> (Z)-But-1-ene-1,2,4-tricarboxylate + H2O (R04371, EC 4.2.1.114). Catalysed by methanogen homoaconitase large subunit: E5F05_13870; methanogen homoaconitase small subunit: E5F05_13860.
Alternative to steps 2-3: (R)-2-Hydroxybutane-1,2,4-tricarboxylate <=> Homoisocitrate (R09720, EC 4.2.1.114). Catalysed by methanogen homoaconitase large subunit: E5F05_13870; methanogen homoaconitase small subunit: E5F05_13860.
4) Homoisocitrate => 2-Oxoadipate. Homoisocitrate + NAD+ <=> 2-Oxoadipate + CO2 + NADH + H+ (R01934, EC 1.1.1.87). Catalysed by homoisocitrate dehydrogenase: E5F05_11230.

[Reaction sequence 4]
1) 3-Methyl-2-oxobutanoic acid + Acetyl-CoA => alpha-Isopropylmalate. alpha-Isopropylmalate + CoA <=> Acetyl-CoA + 3-Methyl-2-oxobutanoic acid + H2O (R01213, EC 2.3.3.13). Catalysed by 2-isopropylmalate synthase: E5F05_10600.
2) alpha-Isopropylmalate => (2R,3S)-3-Isopropylmalate. alpha-Isopropylmalate <=> 2-Isopropylmaleate + H2O (R03968, EC 4.2.1.33). Catalysed by 3-isopropylmalate/(R)-2-methylmalate dehydratase large subunit: E5F05_12800; 3-isopropylmalate/(R)-2-methylmalate dehydratase small subunit: E5F05_12810. Then: (2R,3S)-3-Isopropylmalate <=> 2-Isopropylmaleate + H2O (R04001, EC 4.2.1.33). Catalysed by 3-isopropylmalate/(R)-2-methylmalate dehydratase large subunit: E5F05_12800; 3-isopropylmalate/(R)-2-methylmalate dehydratase small subunit: E5F05_12810.
3) (2R,3S)-3-Isopropylmalate => 4-Methyl-2-oxopentanoate. (2R,3S)-3-Isopropylmalate + NAD+ <=> (2S)-2-Isopropyl-3-oxosuccinate + NADH + H+ (R04426, EC 1.1.1.85). Catalysed by 3-isopropylmalate dehydrogenase: leuB (E5F05_12815). Then: 4-Methyl-2-oxopentanoate + CO2 <=> (2S)-2-Isopropyl-3-oxosuccinate (R01652). Non-enzymatic.

[Reaction sequence 5]
1) Pyruvate => (S)-2-Acetolactate. (S)-2-Acetolactate + CO2 <=> 2 Pyruvate (R00226, EC 2.2.1.6). Catalysed by acetolactate synthase I/II/III large subunit: ilvB (E5F05_10620).
2) (S)-2-Acetolactate <=> 3-Hydroxy-3-methyl-2-oxobutanoic acid (R05071, EC 1.1.1.86). Catalysed by ketol-acid reductoisomerase: ilvC (E5F05_10610).
3) 3-Hydroxy-3-methyl-2-oxobutanoic acid => (R)-2,3-Dihydroxy-3-methylbutanoate. (R)-2,3-Dihydroxy-3-methylbutanoate + NADP+ <=> 3-Hydroxy-3-methyl-2-oxobutanoic acid + NADPH + H+ (R04440, EC 1.1.1.86). Catalysed by ketol-acid reductoisomerase: ilvC.
Alternative to steps 2-3: (S)-2-Acetolactate => (R)-2,3-Dihydroxy-3-methylbutanoate. (R)-2,3-Dihydroxy-3-methylbutanoate + NADP+ <=> (S)-2-Acetolactate + NADPH + H+ (R04439, EC 1.1.1.86). Catalysed by ketol-acid reductoisomerase: ilvC.
4) (R)-2,3-Dihydroxy-3-methylbutanoate => 3-Methyl-2-oxobutanoic acid. (R)-2,3-Dihydroxy-3-methylbutanoate <=> 3-Methyl-2-oxobutanoic acid + H2O (R04441, EC 4.2.1.9). Catalysed by dihydroxy-acid dehydratase: ilvD (E5F05_14390).
5) 3-Methyl-2-oxobutanoic acid <=> L-Valine. L-Valine + 2-Oxoglutarate <=> 3-Methyl-2-oxobutanoic acid + L-Glutamate (R01214, EC 2.6.1.42). Catalysed by branched-chain amino acid aminotransferase: E5F05_00170.
6) New starting compound: 2-Oxobutanoate => (S)-2-Aceto-2-hydroxybutanoate. Pyruvate + 2-Oxobutanoate <=> (S)-2-Aceto-2-hydroxybutanoate + CO2 (R08648, EC 2.2.1.6). Catalysed by acetolactate synthase I/II/III large subunit: ilvB.
7) (S)-2-Aceto-2-hydroxybutanoate <=> (R)-3-Hydroxy-3-methyl-2-oxopentanoate (R05069, EC 1.1.1.86). Catalysed by ketol-acid reductoisomerase: ilvC.
8) (R)-3-Hydroxy-3-methyl-2-oxopentanoate => (R)-2,3-Dihydroxy-3-methylpentanoate. (R)-2,3-Dihydroxy-3-methylpentanoate + NADP+ <=> (R)-3-Hydroxy-3-methyl-2-oxopentanoate + NADPH + H+ (R05068, EC 1.1.1.86). Catalysed by ketol-acid reductoisomerase: ilvC.
9) (R)-2,3-Dihydroxy-3-methylpentanoate => (S)-3-Methyl-2-oxopentanoic acid. (R)-2,3-Dihydroxy-3-methylpentanoate <=> (S)-3-Methyl-2-oxopentanoic acid + H2O (R05070, EC 4.2.1.9). Catalysed by dihydroxy-acid dehydratase: ilvD.
10) (S)-3-Methyl-2-oxopentanoic acid <=> L-Isoleucine. L-Isoleucine + 2-Oxoglutarate <=> (S)-3-Methyl-2-oxopentanoic acid + L-Glutamate (R02199, EC 2.6.1.42). Catalysed by branched-chain amino acid aminotransferase: E5F05_00170.

[Reaction sequence 6 (genes listed for only part of it)]
1) L-Glutamate => N-Acetyl-L-glutamate. Acetyl-CoA + L-Glutamate <=> CoA + N-Acetyl-L-glutamate (R00259, EC 2.3.1.1). Catalysed by amino-acid N-acetyltransferase: E5F05_18575; glutamate N-acetyltransferase / amino-acid N-acetyltransferase: argJ (E5F05_11610).
2) N-Acetyl-L-glutamate => N-Acetyl-L-glutamate 5-phosphate. ATP + N-Acetyl-L-glutamate <=> ADP + N-Acetyl-L-glutamate 5-phosphate (R02649, EC 2.7.2.8). Catalysed by acetylglutamate kinase: argB (E5F05_06485).
3) N-Acetyl-L-glutamate 5-phosphate => N-Acetyl-L-glutamate 5-semialdehyde. N-Acetyl-L-glutamate 5-semialdehyde + Orthophosphate + NADP+ <=> N-Acetyl-L-glutamate 5-phosphate + NADPH + H+ (R03443, EC 1.2.1.38). Catalysed by N-acetyl-gamma-glutamyl-phosphate reductase: argC (E5F05_09435).
4) N-Acetyl-L-glutamate 5-semialdehyde => N-Acetylornithine. Reaction R02283. No gene is listed for this step.
5) N-Acetylornithine => L-Ornithine. N-Acetylornithine + L-Glutamate <=> L-Ornithine + N-Acetyl-L-glutamate (R02282, EC 2.3.1.35). Catalysed by glutamate N-acetyltransferase / amino-acid N-acetyltransferase: argJ.

[Reaction sequence 7 (genes listed for only part of it)]
1) L-Glutamate => LysW-L-glutamate. Reaction R10929. No gene is listed for this step.
2) LysW-L-glutamate => LysW-L-glutamyl 5-phosphate. LysW-L-glutamate + ATP <=> LysW-L-glutamyl 5-phosphate + ADP (R10930, EC 2.7.2.19). Catalysed by [amino group carrier protein]-L-2-aminoadipate/L-glutamate 6-kinase: E5F05_13135.
3) LysW-L-glutamyl 5-phosphate => LysW-L-glutamate 5-semialdehyde. LysW-L-glutamyl 5-phosphate + NADPH + H+ <=> LysW-L-glutamate 5-semialdehyde + NADP+ + Orthophosphate (R10931, EC 1.2.1.106). Catalysed by [amino group carrier protein]-6-phospho-L-2-aminoadipate/5-phospho-L-glutamate reductase: E5F05_13170.
4) LysW-L-glutamate 5-semialdehyde => LysW-L-ornithine. LysW-L-glutamate 5-semialdehyde + L-Glutamate <=> LysW-L-ornithine + 2-Oxoglutarate (R10932, EC 2.6.1.-). Catalysed by [amino-group carrier protein]-gamma-(L-lysyl/L-ornithyl)-L-glutamate aminotransferase: E5F05_11040.
5) LysW-L-ornithine => L-Ornithine. LysW-L-ornithine + H2O <=> L-Ornithine + alpha-Aminoadipate carrier protein LysW (R10933, EC 3.5.1.132). Catalysed by [amino group carrier protein]-lysine/ornithine hydrolase: E5F05_15315.

[Reaction sequence 8 (genes listed for only part of it)]
1) Pyruvate => (R)-2-Methylmalate. Reaction R07399. No gene is listed for this step.
2) (R)-2-Methylmalate => 2-Methylmaleate. (R)-2-Methylmalate <=> 2-Methylmaleate + H2O (R03896, EC 4.2.1.35). Catalysed by 3-isopropylmalate/(R)-2-methylmalate dehydratase large subunit: E5F05_12800; 3-isopropylmalate/(R)-2-methylmalate dehydratase small subunit: E5F05_12810.
3) 2-Methylmaleate => D-erythro-3-Methylmalate. 2-Methylmaleate + H2O <=> D-erythro-3-Methylmalate (R03898, EC 4.2.1.35). Catalysed by 3-isopropylmalate/(R)-2-methylmalate dehydratase large subunit: E5F05_12800; 3-isopropylmalate/(R)-2-methylmalate dehydratase small subunit: E5F05_12810.
4) D-erythro-3-Methylmalate => 2-Oxobutanoate. 2-Oxobutanoate + CO2 + NADH + H+ <=> D-erythro-3-Methylmalate + NAD+ (R00994, EC 1.1.1.85). Catalysed by 3-isopropylmalate dehydrogenase: leuB.

[Further reactions]
(R)-(Homo)2-citrate => cis-(Homo)2-aconitate. (R)-(Homo)2-citrate <=> cis-(Homo)2-aconitate + H2O (R10392, EC 4.2.1.114). Catalysed by methanogen homoaconitase large subunit: E5F05_13870; methanogen homoaconitase small subunit: E5F05_13860.
cis-(Homo)2-aconitate => (-)-threo-Iso(homo)2-citrate. cis-(Homo)2-aconitate + H2O <=> (-)-threo-Iso(homo)2-citrate (R10393, EC 4.2.1.114). Catalysed by methanogen homoaconitase large subunit: E5F05_13870; methanogen homoaconitase small subunit: E5F05_13860.
(R)-(Homo)2-citrate <=> (-)-threo-Iso(homo)2-citrate (R10391, EC 4.2.1.114). Catalysed by methanogen homoaconitase large subunit: E5F05_13870; methanogen homoaconitase small subunit: E5F05_13860.
(R)-(Homo)3-citrate => cis-(Homo)3-aconitate. (R)-(Homo)3-citrate <=> cis-(Homo)3-aconitate + H2O (R10395, EC 4.2.1.114). Catalysed by methanogen homoaconitase large subunit: E5F05_13870; methanogen homoaconitase small subunit: E5F05_13860.
cis-(Homo)3-aconitate => (-)-threo-Iso(homo)3-citrate. cis-(Homo)3-aconitate + H2O <=> (-)-threo-Iso(homo)3-citrate (R10396, EC 4.2.1.114). Catalysed by methanogen homoaconitase large subunit: E5F05_13870; methanogen homoaconitase small subunit: E5F05_13860.
(R)-(Homo)3-citrate <=> (-)-threo-Iso(homo)3-citrate (R10394, EC 4.2.1.114). Catalysed by methanogen homoaconitase large subunit: E5F05_13870; methanogen homoaconitase small subunit: E5F05_13860.
L-Aspartate => 4-Phospho-L-aspartate. ATP + L-Aspartate <=> ADP + 4-Phospho-L-aspartate (R00480, EC 2.7.2.4). Catalysed by aspartate kinase: E5F05_13715.
4-Phospho-L-aspartate => L-Aspartate 4-semialdehyde. L-Aspartate 4-semialdehyde + Orthophosphate + NADP+ <=> 4-Phospho-L-aspartate + NADPH + H+ (R02291, EC 1.2.1.11). Catalysed by aspartate-semialdehyde dehydrogenase: E5F05_08635.
Links 2-Oxoglutarate + L-Phenylalanine and L-Glutamate + Phenylpyruvate. L-Phenylalanine + 2-Oxoglutarate <=> Phenylpyruvate + L-Glutamate (R00694, EC 2.6.1.1). Catalysed by aspartate aminotransferase: E5F05_09270.
Links 2-Oxoglutarate + L-Tyrosine and L-Glutamate + 3-(4-Hydroxyphenyl)pyruvate. L-Tyrosine + 2-Oxoglutarate <=> 3-(4-Hydroxyphenyl)pyruvate + L-Glutamate (R00734, EC 2.6.1.1). Catalysed by aspartate aminotransferase: E5F05_09270.
2-Oxoglutarate => Succinyl-CoA. 2-Oxoglutarate + CoA + NAD+ <=> Succinyl-CoA + CO2 + NADH + H+ (R08549, EC 1.2.1.105). Catalysed by 2-oxoglutarate dehydrogenase E1 component: E5F05_06685; dihydrolipoyl dehydrogenase: lpdA (E5F05_06765), lpdA (E5F05_07665); 2-oxoglutarate dehydrogenase E2 component (dihydrolipoamide succinyltransferase): odhB (E5F05_06680).
Homoisocitrate => Oxaloglutarate. Homoisocitrate + NAD+ <=> Oxaloglutarate + NADH + H+ (R04862, EC 1.1.1.87). Catalysed by homoisocitrate dehydrogenase: E5F05_11230.
Oxaloglutarate => 2-Oxoadipate. Oxaloglutarate <=> 2-Oxoadipate + CO2 (R01936, EC 1.1.1.87). Catalysed by homoisocitrate dehydrogenase: E5F05_11230.
2-Oxoadipate => Glutaryl-CoA. 2-Oxoadipate + CoA + NAD+ <=> Glutaryl-CoA + CO2 + NADH + H+ (R01933, EC 1.2.1.-). Catalysed by dihydrolipoyl dehydrogenase: lpdA; 2-oxoglutarate dehydrogenase E2 component (dihydrolipoamide succinyltransferase): odhB.
2-Oxoadipate <=> L-2-Aminoadipate. L-2-Aminoadipate + 2-Oxoglutarate <=> 2-Oxoadipate + L-Glutamate (R01939, EC 2.6.1.39). Catalysed by 2-aminoadipate transaminase: E5F05_18735.
Pyruvate => Acetyl-CoA. Pyruvate + CoA + NAD+ <=> Acetyl-CoA + CO2 + NADH + H+ (R00209, EC 1.2.1.104). Catalysed by pyruvate dehydrogenase E1 component subunit alpha: pdhA (E5F05_10165); pyruvate dehydrogenase E1 component subunit beta: E5F05_10160; pyruvate dehydrogenase E1 component: aceE (E5F05_17985); dihydrolipoyl dehydrogenase: lpdA; pyruvate dehydrogenase E2 component (dihydrolipoyllysine-residue acetyltransferase): aceF (E5F05_17980).
3-Methyl-2-oxobutanoic acid => 2-Methylpropanoyl-CoA. 3-Methyl-2-oxobutanoic acid + CoA + NAD+ <=> 2-Methylpropanoyl-CoA + CO2 + NADH + H+ (R01210, EC 1.2.1.25). Catalysed by 2-oxoisovalerate dehydrogenase E1 component subunit alpha: E5F05_20990; 2-oxoisovalerate dehydrogenase E1 component subunit beta: E5F05_20995; dihydrolipoyl dehydrogenase: lpdA; 2-oxoisovalerate dehydrogenase E2 component (dihydrolipoyl transacylase): E5F05_21005.
2-Oxobutanoate <=> (S)-2-Aminobutanoate. (S)-2-Aminobutanoate + 2-Oxoglutarate <=> 2-Oxobutanoate + L-Glutamate (R10991, EC 2.6.1.42). Catalysed by branched-chain amino acid aminotransferase: E5F05_00170.
(S)-3-Methyl-2-oxopentanoic acid => (S)-2-Methylbutanoyl-CoA. (S)-3-Methyl-2-oxopentanoic acid + CoA + NAD+ <=> (S)-2-Methylbutanoyl-CoA + CO2 + NADH + H+ (R03171, EC 1.2.1.25). Catalysed by 2-oxoisovalerate dehydrogenase E1 component subunit alpha: E5F05_20990; 2-oxoisovalerate dehydrogenase E1 component subunit beta: E5F05_20995; dihydrolipoyl dehydrogenase: lpdA; 2-oxoisovalerate dehydrogenase E2 component (dihydrolipoyl transacylase): E5F05_21005.
Oxaloacetate <=> L-Aspartate. L-Aspartate + 2-Oxoglutarate <=> Oxaloacetate + L-Glutamate (R00355, EC 2.6.1.1). Catalysed by aspartate aminotransferase: E5F05_09270.
alpha-Isopropylmalate => (2R,3S)-3-Isopropylmalate. (2R,3S)-3-Isopropylmalate <=> alpha-Isopropylmalate (R10170, EC 4.2.1.33). Catalysed by 3-isopropylmalate/(R)-2-methylmalate dehydratase large subunit: E5F05_12800; 3-isopropylmalate/(R)-2-methylmalate dehydratase small subunit: E5F05_12810.
(2R,3S)-3-Isopropylmalate => 4-Methyl-2-oxopentanoate. (2R,3S)-3-Isopropylmalate + NAD+ <=> 4-Methyl-2-oxopentanoate + CO2 + NADH + H+ (R10052, EC 1.1.1.85). Catalysed by 3-isopropylmalate dehydrogenase: leuB.
4-Methyl-2-oxopentanoate <=> L-Leucine. L-Leucine + 2-Oxoglutarate <=> 4-Methyl-2-oxopentanoate + L-Glutamate (R01090, EC 2.6.1.42). Catalysed by branched-chain amino acid aminotransferase: E5F05_00170.
4-Methyl-2-oxopentanoate => 3-Methylbutanoyl-CoA. 4-Methyl-2-oxopentanoate + CoA + NAD+ <=> 3-Methylbutanoyl-CoA + CO2 + NADH + H+ (R01651, EC 1.2.1.25). Catalysed by 2-oxoisovalerate dehydrogenase E1 component subunit alpha: E5F05_20990; 2-oxoisovalerate dehydrogenase E1 component subunit beta: E5F05_20995; dihydrolipoyl dehydrogenase: lpdA; 2-oxoisovalerate dehydrogenase E2 component (dihydrolipoyl transacylase): E5F05_21005.
L-Alanine <=> Pyruvate. L-Alanine + Glyoxylate <=> Pyruvate + Glycine (R00369, EC 2.6.1.44, 2.6.1.-). Catalysed by alanine-glyoxylate transaminase / serine-glyoxylate transaminase / serine-pyruvate transaminase: E5F05_13680; 2-aminoadipate transaminase: E5F05_18735.
2-(2'-Methylthio)ethylmalic acid <=> 3-(2'-Methylthio)ethylmalic acid (R08620, EC 4.2.1.170). Catalysed by 3-isopropylmalate/(R)-2-methylmalate dehydratase large subunit: E5F05_12800.
Links 2-Oxo-5-methylthiopentanoic acid and Homomethionine. 2-Oxo-5-methylthiopentanoic acid + L-Amino acid <=> Homomethionine + 2-Oxo acid (R08622, EC 2.6.1.-). Catalysed by branched-chain amino acid aminotransferase: E5F05_00170.
2-(3'-Methylthio)propylmalic acid <=> 3-(3'-Methylthio)propylmalic acid (R08624, EC 4.2.1.170). Catalysed by 3-isopropylmalate/(R)-2-methylmalate dehydratase large subunit: E5F05_12800.
Links 2-Oxo-6-methylthiohexanoic acid and Dihomomethionine. 2-Oxo-6-methylthiohexanoic acid + L-Amino acid <=> Dihomomethionine + 2-Oxo acid (R08626, EC 2.6.1.-). Catalysed by branched-chain amino acid aminotransferase: E5F05_00170.
2-(4'-Methylthio)butylmalic acid <=> 3-(4'-Methylthio)butylmalic acid (R08628, EC 4.2.1.170). Catalysed by 3-isopropylmalate/(R)-2-methylmalate dehydratase large subunit: E5F05_12800.
2-(5'-Methylthio)pentylmalic acid <=> 3-(5'-Methylthio)pentylmalic acid (R08634, EC 4.2.1.170). Catalysed by 3-isopropylmalate/(R)-2-methylmalate dehydratase large subunit: E5F05_12800.
2-(6'-Methylthio)hexylmalic acid <=> 3-(6'-Methylthio)hexylmalic acid (R08641, EC 4.2.1.170). Catalysed by 3-isopropylmalate/(R)-2-methylmalate dehydratase large subunit: E5F05_12800.
2-(7'-Methylthio)heptylmalic acid <=> 3-(7'-Methylthio)heptylmalic acid (R08645, EC 4.2.1.170). Catalysed by 3-isopropylmalate/(R)-2-methylmalate dehydratase large subunit: E5F05_12800.

Name of this pathway: 2-Oxocarboxylic acid metabolism - Deinococcus metallilatus
KEGG pathway dmb01210
Class: Pathway map

[Modules complete in this genome]
Lysine biosynthesis, mediated by LysW, 2-aminoadipate => lysine (M00031)
Citrate cycle, first carbon oxidation, oxaloacetate => 2-oxoglutarate (M00010)
Citrate cycle, second carbon oxidation, 2-oxoglutarate => oxaloacetate (M00011)
Lysine biosynthesis, 2-oxoglutarate => 2-oxoadipate (M00433)
Leucine biosynthesis, 2-oxoisovalerate => 2-oxoisocaproate (M00432)
Pyruvate oxidation, pyruvate => acetyl-CoA (M00307)
